Chloroalkane and chloroalkene degradation in Pelodictyon luteolum (strain DSM 273)
Subsystem of Path2Models BMID000000141543, a genome-scale metabolic model of Pelodictyon luteolum (strain DSM 273). It holds 1 reaction and 3 genes.
The model assigns no subsystems; reactions are grouped by the KEGG pathway of their KEGG reaction, so a group may be only a fragment of its pathway. Arrows are two-way because the pipeline did not curate directions.

1. reduced ferredoxin:acetylene oxidoreductase (ATP-hydrolysing), EC 1.18.6.1
   2 H(+) + reduced ferredoxin + H2O + ATP + acetylene ⇌ oxidized ferredoxin + ADP + phosphate + ethene  (intracellular)
   Genes: Plut_1528 or Plut_1531 or Plut_1532

Genes: Plut_1528, Plut_1531, Plut_1532